A KEGG organism pathway
Organism: Polycladomyces abyssicola (Prokaryotes > Bacteria > Bacilli > Polycladomyces)
Derived from the reference map by orthology, which does not show that the pathway is active here.

Reaction sequence 1
(1) alpha-D-Glucose => alpha-D-Glucose 6-phosphate. ATP + alpha-D-Glucose <=> ADP + alpha-D-Glucose 6-phosphate (R01786, EC 2.7.1.2). Catalysed by glucokinase: JIR001_23360, JIR001_29000, JIR001_31330, xylR (JIR001_31370).
(2) alpha-D-Glucose 6-phosphate <=> D-Fructose 6-phosphate (R13199, EC 5.3.1.9). Catalysed by glucose-6-phosphate isomerase: pgi (JIR001_19890).
(3) D-Fructose 6-phosphate => D-Fructose 1,6-bisphosphate. ATP + D-Fructose 6-phosphate <=> ADP + D-Fructose 1,6-bisphosphate (R00756, EC 2.7.1.11). Catalysed by 6-phosphofructokinase 1: pfkA (JIR001_08370).
(4) D-Fructose 1,6-bisphosphate <=> Glycerone phosphate + D-Glyceraldehyde 3-phosphate (R01068, EC 4.1.2.13). Catalysed by fructose-bisphosphate aldolase, class II: JIR001_30720.
(5) Glycerone phosphate <=> D-Glyceraldehyde 3-phosphate. D-Glyceraldehyde 3-phosphate <=> Glycerone phosphate (R01015, EC 5.3.1.1). Catalysed by triosephosphate isomerase (TIM): tpiA (JIR001_28830).
(6) D-Glyceraldehyde 3-phosphate <=> 3-Phospho-D-glyceroyl phosphate. D-Glyceraldehyde 3-phosphate + Orthophosphate + NAD+ <=> 3-Phospho-D-glyceroyl phosphate + NADH + H+ (R01061, EC 1.2.1.12, 1.2.1.59). Catalysed by glyceraldehyde 3-phosphate dehydrogenase (phosphorylating): gapA (JIR001_28850); glyceraldehyde-3-phosphate dehydrogenase (NAD(P)+) (phosphorylating): gapB (JIR001_08680). Alternatively: D-Glyceraldehyde 3-phosphate + Orthophosphate + NADP+ <=> 3-Phospho-D-glyceroyl phosphate + NADPH + H+ (R01063, EC 1.2.1.59). Catalysed by glyceraldehyde-3-phosphate dehydrogenase (NAD(P)+) (phosphorylating): gapB.
(7) 3-Phospho-D-glyceroyl phosphate <=> 3-Phospho-D-glycerate. ATP + 3-Phospho-D-glycerate <=> ADP + 3-Phospho-D-glyceroyl phosphate (R01512, EC 2.7.2.3). Catalysed by phosphoglycerate kinase: pgk (JIR001_28840).
(8) 3-Phospho-D-glycerate <=> 2-Phospho-D-glycerate. 2-Phospho-D-glycerate <=> 3-Phospho-D-glycerate (R01518, EC 5.4.2.11, 5.4.2.12). Catalysed by 2,3-bisphosphoglycerate-independent phosphoglycerate mutase: gpmI (JIR001_28820); 2,3-bisphosphoglycerate-dependent phosphoglycerate mutase: JIR001_24450.
(9) 2-Phospho-D-glycerate <=> Phosphoenolpyruvate. 2-Phospho-D-glycerate <=> Phosphoenolpyruvate + H2O (R00658, EC 4.2.1.11). Catalysed by enolase 1/2/3: eno (JIR001_28810).
(10) Phosphoenolpyruvate => Pyruvate. ATP + Pyruvate <=> ADP + Phosphoenolpyruvate (R00200, EC 2.7.1.40). Catalysed by pyruvate kinase: pyk (JIR001_08380).

Reaction sequence 2 (genes listed for only part of it)
(1) Acetyl-CoA + Oxaloacetate <=> Citrate. Citrate + CoA <=> Acetyl-CoA + H2O + Oxaloacetate (R00351, EC 2.3.3.1, 2.3.3.5). Catalysed by citrate synthase: citZ (JIR001_08420), JIR001_24260.
(2) Citrate => Isocitrate. Citrate <=> cis-Aconitate + H2O (R01325, EC 4.2.1.3). Catalysed by aconitate hydratase: citB (JIR001_05010). Then: Isocitrate <=> cis-Aconitate + H2O (R01900, EC 4.2.1.3). Catalysed by aconitate hydratase: citB. Alternatively: Citrate <=> Isocitrate (R01324, EC 4.2.1.3). Catalysed by aconitate hydratase: citB.
(3) Isocitrate => 2-Oxoglutarate. Isocitrate + NADP+ <=> Oxalosuccinate + NADPH + H+ (R01899, EC 1.1.1.42). Catalysed by isocitrate dehydrogenase: icd (JIR001_08430). Then: Oxalosuccinate <=> 2-Oxoglutarate + CO2 (R00268, EC 1.1.1.42). Catalysed by isocitrate dehydrogenase: icd. Alternatively: Isocitrate + NADP+ <=> 2-Oxoglutarate + CO2 + NADPH + H+ (R00267, EC 1.1.1.42). Catalysed by isocitrate dehydrogenase: icd. Alternatively: Isocitrate + NAD+ <=> 2-Oxoglutarate + CO2 + NADH + H+ (R00709, EC 1.1.1.41). Catalysed by isocitrate dehydrogenase (NAD+): JIR001_24710.
(4) 2-Oxoglutarate + Enzyme N6-(lipoyl)lysine => [Dihydrolipoyllysine-residue succinyltransferase] S-succinyldihydrolipoyllysine. Reaction R00621 then R03316 or R01700. No gene is listed for this step.
(5) [Dihydrolipoyllysine-residue succinyltransferase] S-succinyldihydrolipoyllysine => Succinyl-CoA + Enzyme N6-(dihydrolipoyl)lysine. Reaction R02570. No gene is listed for this step.
(6) Enzyme N6-(dihydrolipoyl)lysine => Enzyme N6-(lipoyl)lysine. Enzyme N6-(dihydrolipoyl)lysine + NAD+ <=> Enzyme N6-(lipoyl)lysine + NADH + H+ (R07618, EC 1.8.1.4). Catalysed by dihydrolipoyl dehydrogenase: JIR001_04620, bfmBC (JIR001_14040).
- Alternative to steps 4-5: 2-Oxoglutarate <=> Succinyl-CoA. 2 Reduced ferredoxin + Succinyl-CoA + CO2 + 2 H+ <=> 2 Oxidized ferredoxin + 2-Oxoglutarate + CoA (R01197, EC 1.2.7.11, 1.2.7.3). Catalysed by 2-oxoglutarate/2-oxoacid ferredoxin oxidoreductase subunit alpha: porA (JIR001_17860), JIR001_20880; 2-oxoglutarate/2-oxoacid ferredoxin oxidoreductase subunit beta: JIR001_17850, JIR001_20870.
(7) Succinyl-CoA <=> Succinate. ATP + Succinate + CoA <=> ADP + Orthophosphate + Succinyl-CoA (R00405, EC 6.2.1.5). Catalysed by succinyl-CoA synthetase alpha subunit: sucD (JIR001_18680); succinyl-CoA synthetase beta subunit: sucC (JIR001_18690).
(8) Succinate <=> Fumarate. Quinone + Succinate <=> Hydroquinone + Fumarate (R02164, EC 1.3.5.1). Catalysed by succinate dehydrogenase flavoprotein subunit: sdhA (JIR001_09560); succinate dehydrogenase iron-sulfur subunit: sdhB (JIR001_09570); succinate dehydrogenase cytochrome b subunit: sdhC (JIR001_09550).
(9) Fumarate <=> (S)-Malate. (S)-Malate <=> Fumarate + H2O (R01082, EC 4.2.1.2). Catalysed by fumarate hydratase, class I: fumA (JIR001_09610).
(10) (S)-Malate <=> Oxaloacetate. (S)-Malate + NAD+ <=> Oxaloacetate + NADH + H+ (R00342, EC 1.1.1.37). Catalysed by malate dehydrogenase: mdh (JIR001_08440).

Reaction sequence 3
(1) D-Fructose 6-phosphate + D-Glyceraldehyde 3-phosphate <=> D-Erythrose 4-phosphate + D-Xylulose 5-phosphate (R01067, EC 2.2.1.1). Catalysed by transketolase: JIR001_22960.
(2) D-Erythrose 4-phosphate + D-Fructose 6-phosphate <=> Sedoheptulose 7-phosphate + D-Glyceraldehyde 3-phosphate. Sedoheptulose 7-phosphate + D-Glyceraldehyde 3-phosphate <=> D-Erythrose 4-phosphate + D-Fructose 6-phosphate (R08575, EC 2.2.1.2). Catalysed by transaldolase: tal (JIR001_30710).
(3) Sedoheptulose 7-phosphate + D-Glyceraldehyde 3-phosphate <=> D-Ribose 5-phosphate + D-Xylulose 5-phosphate (R01641, EC 2.2.1.1). Catalysed by transketolase: JIR001_22960.
(4) D-Xylulose 5-phosphate <=> D-Ribulose 5-phosphate. D-Ribulose 5-phosphate <=> D-Xylulose 5-phosphate (R01529, EC 5.1.3.1). Catalysed by ribulose-phosphate 3-epimerase: rpe (JIR001_19650).
(5) D-Ribulose 5-phosphate <=> D-Ribose 5-phosphate. D-Ribose 5-phosphate <=> D-Ribulose 5-phosphate (R01056, EC 5.3.1.6). Catalysed by ribose 5-phosphate isomerase B: ywlF (JIR001_30540).

Reaction sequence 4
(1) Acetyl-CoA + Oxaloacetate <=> Citrate. Reaction R00351 (citZ, JIR001_24260), as in step 1 of reaction sequence 2.
(2) Citrate => cis-Aconitate. Reaction R01325 (citB), as in step 2 of reaction sequence 2.
(3) cis-Aconitate => Isocitrate. Reaction R01900 (citB), as in step 2 of reaction sequence 2.
(4) Isocitrate => Glyoxylate. Isocitrate <=> Succinate + Glyoxylate (R00479, EC 4.1.3.1). Catalysed by isocitrate/methylisocitrate lyase: JIR001_04910.
(5) Acetyl-CoA + Glyoxylate <=> (S)-Malate. (S)-Malate + CoA <=> Acetyl-CoA + H2O + Glyoxylate (R00472, EC 2.3.3.9). Catalysed by malate synthase: JIR001_04900, JIR001_13170.
(6) (S)-Malate <=> Oxaloacetate. Reaction R00342 (mdh), as in step 10 of reaction sequence 2.

Reaction sequence 5
(1) Glycine + Lipoylprotein <=> [Protein]-S8-aminomethyldihydrolipoyllysine + CO2 (R03425, EC 1.4.4.2). Catalysed by glycine cleavage system P protein (glycine dehydrogenase) subunit 1: gcvPA (JIR001_11900); glycine cleavage system P protein (glycine dehydrogenase) subunit 2: gcvPB (JIR001_11910).
(2) [Protein]-S8-aminomethyldihydrolipoyllysine + Tetrahydrofolate <=> Dihydrolipoylprotein + 5,10-Methylenetetrahydrofolate + Ammonia (R04125, EC 2.1.2.10). Catalysed by glycine cleavage system T protein (aminomethyltransferase): gcvT (JIR001_11890).
(3) Dihydrolipoylprotein => Lipoylprotein. Dihydrolipoylprotein + NAD+ <=> Lipoylprotein + NADH + H+ (R03815, EC 1.8.1.4). Catalysed by dihydrolipoyl dehydrogenase: JIR001_04620, bfmBC.
(4) From the substrate of step 2: Glycine + Tetrahydrofolate => Ammonia + 5,10-Methylenetetrahydrofolate. Glycine + Tetrahydrofolate + NAD+ <=> 5,10-Methylenetetrahydrofolate + Ammonia + CO2 + NADH + H+ (R01221, EC 1.4.1.27). Catalysed by glycine cleavage system P protein (glycine dehydrogenase) subunit 1: gcvPA; glycine cleavage system P protein (glycine dehydrogenase) subunit 2: gcvPB; dihydrolipoyl dehydrogenase: JIR001_04620, bfmBC; glycine cleavage system T protein (aminomethyltransferase): gcvT; glycine cleavage system H protein: gcvH (JIR001_04350).

Reaction sequence 6
(1) L-Serine => O-Acetyl-L-serine. L-Serine + Acetyl-CoA <=> O-Acetyl-L-serine + CoA (R00586, EC 2.3.1.30). Catalysed by serine O-acetyltransferase: cysE (JIR001_01520).
(2) O-Acetyl-L-serine + Hydrogen sulfide => L-Cysteine. O-Acetyl-L-serine + Hydrogen sulfide <=> L-Cysteine + Acetate (R00897, EC 2.5.1.47). Catalysed by cysteine synthase: cysK (JIR001_00890), JIR001_20580.

Reaction sequence 7 (genes listed for only part of it)
(1) CO2 + D-Ribulose 1,5-bisphosphate => 3-Phospho-D-glycerate. Reaction R00024. No gene is listed for this step.
(2) 3-Phospho-D-glycerate <=> 3-Phospho-D-glyceroyl phosphate. Reaction R01512 (pgk), as in step 7 of reaction sequence 1.
(3) 3-Phospho-D-glyceroyl phosphate <=> D-Glyceraldehyde 3-phosphate. Reaction R01061 (gapA, gapB), as in step 6 of reaction sequence 1. Alternatively: Reaction R01063 (gapB), as in step 6 of reaction sequence 1.
(4) D-Glyceraldehyde 3-phosphate <=> Glycerone phosphate. Reaction R01015 (tpiA), as in step 5 of reaction sequence 1.
(5) D-Glyceraldehyde 3-phosphate + Glycerone phosphate <=> D-Fructose 1,6-bisphosphate. Reaction R01068 (JIR001_30720), as in step 4 of reaction sequence 1.
(6) D-Fructose 1,6-bisphosphate => D-Fructose 6-phosphate. D-Fructose 1,6-bisphosphate + H2O <=> D-Fructose 6-phosphate + Orthophosphate (R00762, EC 3.1.3.11). Catalysed by fructose-1,6-bisphosphatase II: JIR001_30690.
(7) D-Fructose 6-phosphate + D-Glyceraldehyde 3-phosphate <=> D-Erythrose 4-phosphate + D-Xylulose 5-phosphate. Reaction R01067 (JIR001_22960), as in step 1 of reaction sequence 3.
(8) D-Erythrose 4-phosphate + Glycerone phosphate => Sedoheptulose 1,7-bisphosphate. Sedoheptulose 1,7-bisphosphate <=> Glycerone phosphate + D-Erythrose 4-phosphate (R01829, EC 4.1.2.13). Catalysed by fructose-bisphosphate aldolase, class II: JIR001_30720.
(9) From the product of step 7: D-Erythrose 4-phosphate + D-Fructose 6-phosphate <=> Sedoheptulose 7-phosphate + D-Glyceraldehyde 3-phosphate. Reaction R08575 (tal), as in step 2 of reaction sequence 3.
(10) From the product of step 8: Sedoheptulose 1,7-bisphosphate => Sedoheptulose 7-phosphate. Reaction R01845. No gene is listed for this step.
(11) Sedoheptulose 7-phosphate + D-Glyceraldehyde 3-phosphate <=> D-Ribose 5-phosphate + D-Xylulose 5-phosphate. Reaction R01641 (JIR001_22960), as in step 3 of reaction sequence 3.
(12) D-Ribose 5-phosphate <=> D-Ribulose 5-phosphate. Reaction R01056 (ywlF), as in step 5 of reaction sequence 3.
(13) From the product of step 11: D-Xylulose 5-phosphate <=> D-Ribulose 5-phosphate. Reaction R01529 (rpe), as in step 4 of reaction sequence 3.
(14) D-Ribulose 5-phosphate => D-Ribulose 1,5-bisphosphate. Reaction R01523. No gene is listed for this step.

Reaction sequence 8 (genes listed for only part of it)
(1) beta-D-Glucose 6-phosphate => D-Glucono-1,5-lactone 6-phosphate. beta-D-Glucose 6-phosphate + NADP+ <=> D-Glucono-1,5-lactone 6-phosphate + NADPH + H+ (R02736, EC 1.1.1.363, 1.1.1.49). Catalysed by glucose-6-phosphate 1-dehydrogenase: zwf (JIR001_28930). Alternatively: beta-D-Glucose 6-phosphate + NAD+ <=> D-Glucono-1,5-lactone 6-phosphate + NADH + H+ (R10907, EC 1.1.1.363). Catalysed by glucose-6-phosphate 1-dehydrogenase: zwf.
(2) D-Glucono-1,5-lactone 6-phosphate => 6-Phospho-D-gluconate. Reaction R02035. No gene is listed for this step.
(3) 6-Phospho-D-gluconate => D-Ribulose 5-phosphate. 6-Phospho-D-gluconate + NADP+ <=> D-Ribulose 5-phosphate + CO2 + NADPH + H+ (R01528, EC 1.1.1.44). Catalysed by 6-phosphogluconate dehydrogenase: gndA (JIR001_02510), JIR001_29330. Alternatively: 6-Phospho-D-gluconate + NAD+ <=> D-Ribulose 5-phosphate + CO2 + NADH + H+ (R10221, EC 1.1.1.343). Catalysed by 6-phosphogluconate dehydrogenase: gndA, JIR001_29330.
(4) D-Ribulose 5-phosphate <=> D-Xylulose 5-phosphate. Reaction R01529 (rpe), as in step 4 of reaction sequence 3.
(5) From the product of step 3: D-Ribulose 5-phosphate <=> D-Ribose 5-phosphate. Reaction R01056 (ywlF), as in step 5 of reaction sequence 3.
(6) D-Ribose 5-phosphate + D-Xylulose 5-phosphate <=> Sedoheptulose 7-phosphate + D-Glyceraldehyde 3-phosphate. Reaction R01641 (JIR001_22960), as in step 3 of reaction sequence 3.
(7) Sedoheptulose 7-phosphate + D-Glyceraldehyde 3-phosphate <=> D-Erythrose 4-phosphate + D-Fructose 6-phosphate. Reaction R08575 (tal), as in step 2 of reaction sequence 3.
(8) D-Erythrose 4-phosphate + D-Xylulose 5-phosphate <=> D-Fructose 6-phosphate + D-Glyceraldehyde 3-phosphate. Reaction R01067 (JIR001_22960), as in step 1 of reaction sequence 3.
(9) D-Fructose 6-phosphate <=> alpha-D-Glucose 6-phosphate. Reaction R13199 (pgi), as in step 2 of reaction sequence 1.
(10) alpha-D-Glucose 6-phosphate <=> beta-D-Glucose 6-phosphate (R02739, EC 5.3.1.9). Catalysed by glucose-6-phosphate isomerase: pgi.

Reaction sequence 9 (genes listed for only part of it)
(1) Acetyl-CoA <=> Pyruvate. 2 Reduced ferredoxin + Acetyl-CoA + CO2 + 2 H+ <=> 2 Oxidized ferredoxin + Pyruvate + CoA (R01196, EC 1.2.7.11). Catalysed by 2-oxoglutarate/2-oxoacid ferredoxin oxidoreductase subunit alpha: porA, JIR001_20880; 2-oxoglutarate/2-oxoacid ferredoxin oxidoreductase subunit beta: JIR001_17850, JIR001_20870.
(2) Pyruvate => Phosphoenolpyruvate. ATP + Pyruvate + Orthophosphate <=> AMP + Phosphoenolpyruvate + Diphosphate (R00206, EC 2.7.9.1). Catalysed by pyruvate, orthophosphate dikinase: JIR001_21880.
(3) Phosphoenolpyruvate => Oxaloacetate. Orthophosphate + Oxaloacetate <=> H2O + Phosphoenolpyruvate + CO2 (R00345, EC 4.1.1.31). Catalysed by phosphoenolpyruvate carboxylase: ppc (JIR001_02230).
(4) Oxaloacetate <=> (S)-Malate. Reaction R00342 (mdh), as in step 10 of reaction sequence 2.
(5) (S)-Malate <=> Fumarate. Reaction R01082 (fumA), as in step 9 of reaction sequence 2.
(6) Fumarate <=> Succinate. Reaction R02164 (sdhA, sdhB, sdhC), as in step 8 of reaction sequence 2.
(7) Succinate <=> Succinyl-CoA. Reaction R00405 (sucD, sucC), as in step 7 of reaction sequence 2.
(8) Succinyl-CoA <=> 2-Oxoglutarate. Reaction R01197 (porA, JIR001_20880, JIR001_17850, JIR001_20870), as in the alternative to steps 4-5 of reaction sequence 2.
(9) 2-Oxoglutarate <=> Isocitrate. Reaction R00267 (icd), as in step 3 of reaction sequence 2.
(10) Isocitrate => cis-Aconitate. Reaction R01900 (citB), as in step 2 of reaction sequence 2.
(11) cis-Aconitate => Citrate. Reaction R01325 (citB), as in step 2 of reaction sequence 2.
(12) Citrate => (3S)-Citryl-CoA. Reaction R01322. No gene is listed for this step.
(13) (3S)-Citryl-CoA => Oxaloacetate + Acetyl-CoA. Reaction R00354. No gene is listed for this step.

Reaction sequence 10 (genes listed for only part of it)
(1) D-Gluconic acid => 2-Dehydro-3-deoxy-D-gluconate. Reaction R01538. No gene is listed for this step.
(2) 2-Dehydro-3-deoxy-D-gluconate => 2-Dehydro-3-deoxy-6-phospho-D-gluconate. ATP + 2-Dehydro-3-deoxy-D-gluconate <=> ADP + 2-Dehydro-3-deoxy-6-phospho-D-gluconate (R01541, EC 2.7.1.45). Catalysed by 2-dehydro-3-deoxygluconokinase: kdgK (JIR001_13550).
(3) 2-Dehydro-3-deoxy-6-phospho-D-gluconate <=> D-Glyceraldehyde 3-phosphate + Pyruvate (R05605, EC 4.1.2.14). Catalysed by 2-dehydro-3-deoxyphosphogluconate aldolase / (4S)-4-hydroxy-2-oxoglutarate aldolase: JIR001_13560.
(4) D-Glyceraldehyde 3-phosphate <=> 3-Phospho-D-glyceroyl phosphate. Reaction R01061 (gapA, gapB), as in step 6 of reaction sequence 1. Alternatively: Reaction R01063 (gapB), as in step 6 of reaction sequence 1.
(5) 3-Phospho-D-glyceroyl phosphate <=> 3-Phospho-D-glycerate. Reaction R01512 (pgk), as in step 7 of reaction sequence 1.

Reaction sequence 11
(1) Propanoyl-CoA => (S)-Methylmalonyl-CoA. ATP + Propanoyl-CoA + HCO3- <=> ADP + Orthophosphate + (S)-Methylmalonyl-CoA (R01859, EC 6.4.1.3). Catalysed by propionyl-CoA carboxylase beta subunit: JIR001_14140.
(2) (S)-Methylmalonyl-CoA => (R)-Methylmalonyl-CoA. (R)-Methylmalonyl-CoA <=> (S)-Methylmalonyl-CoA (R02765, EC 5.1.99.1). Catalysed by methylmalonyl-CoA/ethylmalonyl-CoA epimerase: mceE (JIR001_14130).
(3) (R)-Methylmalonyl-CoA <=> Succinyl-CoA (R00833, EC 5.4.99.2). Catalysed by methylmalonyl-CoA mutase, N-terminal domain: JIR001_14110; methylmalonyl-CoA mutase, C-terminal domain: JIR001_14120.

Further reactions
- Acetyl-CoA => Malonyl-CoA. ATP + Acetyl-CoA + HCO3- <=> ADP + Orthophosphate + Malonyl-CoA (R00742, EC 6.4.1.2). Catalysed by acetyl-CoA carboxylase, biotin carboxylase subunit: accC1 (JIR001_13710), accC2 (JIR001_20520); acetyl-CoA carboxylase carboxyl transferase subunit alpha: accA (JIR001_08360); acetyl-CoA carboxylase carboxyl transferase subunit beta: accD (JIR001_08350); acetyl-CoA carboxylase biotin carboxyl carrier protein: JIR001_12220, JIR001_13700, accB (JIR001_20510).
- 3-Hydroxypropionyl-CoA => Propenoyl-CoA. 3-Hydroxypropionyl-CoA <=> Propenoyl-CoA + H2O (R03045, EC 4.2.1.116). Catalysed by 3-hydroxypropionyl-coenzyme A dehydratase: JIR001_20550.
- Crotonoyl-CoA <=> (S)-3-Hydroxybutanoyl-CoA. (S)-3-Hydroxybutanoyl-CoA <=> Crotonoyl-CoA + H2O (R03026, EC 4.2.1.150). Catalysed by short-chain-enoyl-CoA hydratase: JIR001_03720, JIR001_03790, JIR001_03890, crt_2 (JIR001_20490), JIR001_23690, crt1 (JIR001_29740).
- (S)-3-Hydroxybutanoyl-CoA <=> Acetoacetyl-CoA. (S)-3-Hydroxybutanoyl-CoA + NAD+ <=> Acetoacetyl-CoA + NADH + H+ (R01975, EC 1.1.1.35). Catalysed by 3-hydroxyacyl-CoA dehydrogenase: JIR001_27930.
- Acetoacetyl-CoA <=> Acetyl-CoA. 2 Acetyl-CoA <=> CoA + Acetoacetyl-CoA (R00238, EC 2.3.1.9). Catalysed by acetyl-CoA C-acetyltransferase: mmgA (JIR001_30850).
- (R)-3-Hydroxybutanoyl-CoA <=> Crotonoyl-CoA. (R)-3-Hydroxybutanoyl-CoA <=> Crotonoyl-CoA + H2O (R03027, EC 4.2.1.55). Catalysed by 3-hydroxybutyryl-CoA dehydratase: JIR001_08470.
- (2S)-Ethylmalonyl-CoA <=> (2R)-Ethylmalonyl-CoA (R09979, EC 5.1.99.1). Catalysed by methylmalonyl-CoA/ethylmalonyl-CoA epimerase: mceE.
- Glycine => L-Serine. 5,10-Methylenetetrahydrofolate + Glycine + H2O <=> Tetrahydrofolate + L-Serine (R00945, EC 2.1.2.1). Catalysed by glycine hydroxymethyltransferase: glyA (JIR001_30520).
- (S)-Malate <=> Pyruvate. (S)-Malate + NAD+ <=> Pyruvate + CO2 + NADH + H+ (R00214, EC 1.1.1.38). Catalysed by malate dehydrogenase (oxaloacetate-decarboxylating): ytsJ (JIR001_08320), yqkJ (JIR001_30190).
- Acetate <=> Acetyl phosphate. ATP + Acetate <=> ADP + Acetyl phosphate (R00315, EC 2.7.2.1). Catalysed by acetate kinase: ackA (JIR001_16300).
- Acetate => Acetyl-CoA. ATP + Acetate + CoA <=> AMP + Diphosphate + Acetyl-CoA (R00235, EC 6.2.1.1). Catalysed by acetyl-CoA synthetase: JIR001_05250, JIR001_18820, acsA_1 (JIR001_23830), acsA_2 (JIR001_24590).
- 10-Formyltetrahydrofolate => 5,10-Methenyltetrahydrofolate. 5,10-Methenyltetrahydrofolate + H2O <=> 10-Formyltetrahydrofolate + H+ (R01655, EC 3.5.4.9). Catalysed by methylenetetrahydrofolate dehydrogenase (NADP+) / methenyltetrahydrofolate cyclohydrolase: folD (JIR001_13770).
- 5,10-Methenyltetrahydrofolate => 5,10-Methylenetetrahydrofolate. 5,10-Methylenetetrahydrofolate + NADP+ <=> 5,10-Methenyltetrahydrofolate + NADPH (R01220, EC 1.5.1.5). Catalysed by methylenetetrahydrofolate dehydrogenase (NADP+) / methenyltetrahydrofolate cyclohydrolase: folD.
- Propanoyl-CoA => Propenoyl-CoA. Electron-transferring flavoprotein + Propanoyl-CoA <=> Reduced electron-transferring flavoprotein + Propenoyl-CoA (R04432, EC 1.3.8.1). Catalysed by butyryl-CoA dehydrogenase: JIR001_16900, JIR001_30820.
- 3-Oxopropanoate => Acetyl-CoA. 3-Oxopropanoate + CoA + NAD+ <=> Acetyl-CoA + CO2 + NADH + H+ (R00705, EC 1.2.1.18, 1.2.1.27). Catalysed by malonate-semialdehyde dehydrogenase (acetylating) / methylmalonate-semialdehyde dehydrogenase: iolA2 (JIR001_05840).
- 3-Oxopropanoate => Acetyl-CoA. 3-Oxopropanoate + CoA + NADP+ <=> Acetyl-CoA + CO2 + NADPH + H+ (R00706, EC 1.2.1.18). Catalysed by malonate-semialdehyde dehydrogenase (acetylating) / methylmalonate-semialdehyde dehydrogenase: iolA2.
- Oxaloacetate => Phosphoenolpyruvate. ATP + Oxaloacetate <=> ADP + Phosphoenolpyruvate + CO2 (R00341, EC 4.1.1.49). Catalysed by phosphoenolpyruvate carboxykinase (ATP): pckA1 (JIR001_04520).
- 3-Phospho-D-glycerate => 3-Phosphonooxypyruvate. 3-Phospho-D-glycerate + NAD+ <=> 3-Phosphonooxypyruvate + NADH + H+ (R01513, EC 1.1.1.95). Catalysed by D-3-phosphoglycerate dehydrogenase / 2-oxoglutarate reductase: JIR001_13490, serA (JIR001_15130).
- D-Ribose 5-phosphate <=> 5-Phospho-alpha-D-ribose 1-diphosphate. ATP + D-Ribose 5-phosphate <=> AMP + 5-Phospho-alpha-D-ribose 1-diphosphate (R01049, EC 2.7.6.1). Catalysed by ribose-phosphate pyrophosphokinase: prs_1 (JIR001_00670), prs_2 (JIR001_29060).
- (Z)-But-2-ene-1,2,3-tricarboxylate <=> (2S,3R)-3-Hydroxybutane-1,2,3-tricarboxylate. (2S,3R)-3-Hydroxybutane-1,2,3-tricarboxylate <=> (Z)-But-2-ene-1,2,3-tricarboxylate + H2O (R04425, EC 4.2.1.99). Catalysed by aconitate hydratase A / 2-methylisocitrate dehydratase: citB.
- Pyruvate => Acetyl-CoA. Pyruvate + CoA + NAD+ <=> Acetyl-CoA + CO2 + NADH + H+ (R00209, EC 1.2.1.104). Catalysed by pyruvate dehydrogenase E1 component subunit alpha: pdhA (JIR001_04590); pyruvate dehydrogenase E1 component subunit beta: pdhB (JIR001_04600); dihydrolipoyl dehydrogenase: JIR001_04620, bfmBC; pyruvate dehydrogenase E2 component (dihydrolipoyllysine-residue acetyltransferase): pdhC (JIR001_04610), JIR001_05350.
- Butanoyl-CoA => Crotonoyl-CoA. Butanoyl-CoA + FAD <=> FADH2 + Crotonoyl-CoA (R01175, EC 1.3.8.1). Catalysed by butyryl-CoA dehydrogenase: JIR001_16900, JIR001_30820.
- (S)-3-Hydroxybutanoyl-CoA <=> Acetoacetyl-CoA. (S)-3-Hydroxybutanoyl-CoA + NADP+ <=> Acetoacetyl-CoA + NADPH + H+ (R01976, EC 1.1.1.157). Catalysed by 3-hydroxybutyryl-CoA dehydrogenase: JIR001_03850, hbd_1 (JIR001_03860), JIR001_07550, JIR001_07560, hbd_2 (JIR001_16290), JIR001_23790, hbd_3 (JIR001_30840).
- 2-Oxoglutarate => Succinyl-CoA. 2-Oxoglutarate + CoA + NAD+ <=> Succinyl-CoA + CO2 + NADH + H+ (R08549, EC 1.2.1.105). Catalysed by dihydrolipoyl dehydrogenase: JIR001_04620, bfmBC.
- alpha-D-Glucose 6-phosphate <=> beta-D-Fructose 6-phosphate (R02740, EC 5.3.1.9). Catalysed by glucose-6-phosphate isomerase: pgi.
- L-Serine => Ammonia + Pyruvate. L-Serine <=> Pyruvate + Ammonia (R00220, EC 4.3.1.17, 4.3.1.19). Catalysed by L-serine dehydratase: sdaAA (JIR001_19570), sdaAB (JIR001_19580); threonine dehydratase: JIR001_06110, JIR001_10890.
- Formate => CO2. Formate + NAD+ <=> H+ + CO2 + NADH (R00519, EC 1.17.1.9). Catalysed by formate dehydrogenase major subunit: JIR001_09700, yjgC (JIR001_19980).
- D-Gluconic acid => 6-Phospho-D-gluconate. ATP + D-Gluconic acid <=> ADP + 6-Phospho-D-gluconate (R01737, EC 2.7.1.12). Catalysed by gluconokinase: JIR001_29310.
- Formaldehyde => Formate. Formaldehyde + NAD+ + H2O <=> Formate + NADH + H+ (R00604, EC 1.2.1.46). Catalysed by glutathione-independent formaldehyde dehydrogenase: yycR (JIR001_14360).

Name of this pathway: Carbon metabolism - Polycladomyces abyssicola
KEGG pathway pabs01200
Class: Pathway map

Carbon metabolism is the most basic aspect of life. This map presents an overall view of central carbon metabolism, where the number of carbons is shown for each compound denoted by a circle, excluding a cofactor (CoA, CoM, THF, or THMPT) that is replaced by an asterisk. The map contains carbon utilization pathways of glycolysis (map00010), pentose phosphate pathway (map00030), and citrate cycle (map00020), and six known carbon fixation pathways (map00710 and map00720) as well as some pathways of methane metabolism (map00680). The six carbon fixation pathways are: (1) reductive pentose phosphate cycle (Calvin cycle) in plants and cyanobacteria that perform oxygenic photosynthesis, (2) reductive citrate cycle in photosynthetic green sulfur bacteria and some chemolithoautotrophs, (3) 3-hydroxypropionate bi-cycle in photosynthetic green nonsulfur bacteria, two variants of 4-hydroxybutyrate pathways in Crenarchaeota called (4) hydroxypropionate-hydroxybutyrate cycle and (5) dicarboxylate-hydroxybutyrate cycle, and (6) reductive acetyl-CoA pathway in methanogenic bacteria.

Modules complete in this genome
- Cysteine biosynthesis, serine => cysteine (M00021)
- Citrate cycle, first carbon oxidation, oxaloacetate => 2-oxoglutarate (M00010)
- Citrate cycle, second carbon oxidation, 2-oxoglutarate => oxaloacetate (M00011)
- Glyoxylate cycle (M00012)
- Glycolysis, core module involving three-carbon compounds (M00002)
- PRPP biosynthesis, ribose-5P => PRPP (M00005)
- Glycolysis (Embden-Meyerhof pathway), glucose => pyruvate (M00001)
- Pentose phosphate pathway, non-oxidative phase, fructose-6P => ribose-5P (M00007)
- Citrate cycle (TCA cycle, Krebs cycle) (M00009)
- Glycine cleavage system (M00621)
- CAM (Crassulacean acid metabolism), dark (M00168)
- Pyruvate oxidation, pyruvate => acetyl-CoA (M00307)
